888060.3 (emmamglass/ProbioticsAndWomensHealth): Nicotinate and nicotinamide metabolism
Organism: Centipeda periodontii DSM 2778
13 reactions and 18 genes.
The model file names no subsystems; reactions are grouped by the subsystem or pathway that their identifiers have in BiGG, VMH, KEGG or MetaCyc, so a group may be only a fragment of its pathway.
The model names genes by KEGG entries, such as selt:BCS37_07005. These are probably homologs, not this organism's own genes.

- ATP + NAD <=> NADP + ADP + H+ in the cytosol. Rxnbwi-19.X (EC 2.7.1.23), encoded by selt:BCS37_07005.
- O2 + L-Aspartate => Iminoaspartate + H2O2 in the cytosol. L-Aspartate Oxidase (EC 1.4.3.16), encoded by lmoi:VV02_19725.
- Nicotinamide ribonucleotide + ATP <=> NAD + PPi in the cytosol. Atp:Nicotinamide-Nucleotide Adenylyltransferase, Nucleus (EC 2.7.7.1, 2.7.7.18), encoded by clt:CM240_1495 or mul:MUL_3692 or bagr:BA6348_21110 or selt:BCS37_05495.
- Nicotinate ribonucleotide + ATP => Deamido-NAD + PPi in the cytosol. Atp:Nicotinamide-Nucleotide Adenylyltransferase, Nucleus (EC 2.7.7.1, 2.7.7.18), encoded by clt:CM240_1495 or mul:MUL_3692 or bagr:BA6348_21110 or selt:BCS37_05495.
- H2O + ATP + L-Glutamine + Deamido-NAD => NAD + PPi + AMP + L-Glutamate + 2 H+ in the cytosol. Nad(+) Synthase (Glutamine-Hydrolysing) (EC 6.3.5.1), encoded by selt:BCS37_02760.
- H2O + Nicotinamide ribonucleotide <=> N-Ribosylnicotinamide + Phosphate in the cytosol. Nicotinamide ribonucleotide phosphohydrolase (EC 3.1.3.5), encoded by bih:BIP78_1623 or lys:LBYS11_07040 or paee:R70331_06225 or selt:BCS37_05770.
- ATP + N-Ribosylnicotinamide <=> ADP + H+ + Nicotinamide ribonucleotide in the cytosol. ATP:N-ribosylnicotinamide 5'-phosphotransferase (EC 2.7.1.22), encoded by bagr:BA6348_21110.
- H2O + Nicotinamide ribonucleotide <=> NH3 + Nicotinate ribonucleotide in the cytosol. Nicotinamide-D-ribonucleotide amidohydrolase (EC 3.5.1.42), encoded by selt:BCS37_10570 or selt:BCS37_05110.
- H2O + Nicotinate ribonucleotide => Nicotinate D-ribonucleoside + Phosphate in the cytosol. Nicotinate D-ribonucleotide phosphohydrolase (EC 3.1.3.5), encoded by bih:BIP78_1623 or lys:LBYS11_07040 or paee:R70331_06225 or selt:BCS37_05770.
- Nicotinate D-ribonucleoside + Phosphate <=> H+ + Niacin + Ribose 1-phosphate in the cytosol. Nicotinate D-ribonucleoside:orthophosphate ribosyltransferase (EC 2.4.2.1), encoded by selt:BCS37_02690 or selt:BCS37_06795.
- Nicotinamide + H2O <=> Niacin + NH3 in the cytosol. Nicotinamidase (EC 3.5.1.19, 3.5.1.4), encoded by selt:BCS37_00215.
- PPi + Nicotinate ribonucleotide <=> PRPP + Niacin in the cytosol. Nicotinate Phosphoribosyltransferase (EC 2.4.2.11), encoded by aaxa:NCTC10138_01451 or selt:BCS37_07135.
- Phosphate + N-Ribosylnicotinamide <=> H+ + Nicotinamide + Ribose 1-phosphate in the cytosol. N-Ribosylnicotinamide:orthophosphate ribosyltransferase (EC 2.4.2.1), encoded by selt:BCS37_02690 or selt:BCS37_06795.

Genes: clt:CM240_1495, mul:MUL_3692, bagr:BA6348_21110, selt:BCS37_05495, bih:BIP78_1623, lys:LBYS11_07040, paee:R70331_06225, selt:BCS37_05770, selt:BCS37_00215, selt:BCS37_02760, selt:BCS37_07005, lmoi:VV02_19725, selt:BCS37_10570, selt:BCS37_05110, selt:BCS37_02690, selt:BCS37_06795, aaxa:NCTC10138_01451, selt:BCS37_07135